Pathway: Biosynthesis of nucleotide sugars - Capnocytophaga sp. ARDL2
KEGG pathway capa01250
Organism: Capnocytophaga sp. ARDL2 (Prokaryotes > Bacteria > Bacteroidota > Capnocytophaga)
Projected from a reference pathway through KEGG orthologs, so not all of it need apply to this organism.
Only part of this genome's gene assignments is listed here.
Class: Pathway map

## GDP-Man biosynthesis, Fru-6P => GDP-Man (module M01000, complete in this genome)
1) D-Fructose 6-phosphate <=> D-Mannose 6-phosphate. Reaction R00772.
2) D-Mannose 6-phosphate <=> D-Mannose 1-phosphate (R01818, EC 5.4.2.8). Catalysed by phosphomannomutase: glmM (AB4865_11705).
3) D-Mannose 1-phosphate => GDP-mannose. GTP + D-Mannose 1-phosphate <=> Diphosphate + GDP-mannose (R00885, EC 2.7.7.13). Catalysed by mannose-1-phosphate guanylyltransferase: AB4865_08325.

## Further reactions
* D-Fructose 6-phosphate => D-Glucosamine 6-phosphate. L-Glutamine + D-Fructose 6-phosphate <=> L-Glutamate + D-Glucosamine 6-phosphate (R00768, EC 2.6.1.16). Catalysed by glutamine---fructose-6-phosphate transaminase (isomerizing): glmS (AB4865_01580).
* 3-Deoxy-D-manno-octulosonate => CMP-3-deoxy-D-manno-octulosonate. CTP + 3-Deoxy-D-manno-octulosonate <=> Diphosphate + CMP-3-deoxy-D-manno-octulosonate (R03351, EC 2.7.7.38). Catalysed by 3-deoxy-manno-octulosonate cytidylyltransferase (CMP-KDO synthetase): kdsB (AB4865_05885).
* dTDP-4-dehydro-beta-L-rhamnose => dTDP-L-rhamnose. dTDP-L-rhamnose + NADP+ <=> dTDP-4-dehydro-beta-L-rhamnose + NADPH + H+ (R02777, EC 1.1.1.133). Catalysed by dTDP-4-dehydrorhamnose reductase: rfbD (AB4865_08305).
* alpha-D-Glucose 6-phosphate => D-Glucose 1-phosphate. D-Glucose 1-phosphate <=> alpha-D-Glucose 6-phosphate (R00959, EC 5.4.2.2). Catalysed by phosphoglucomutase: AB4865_00360.
* UDP-glucose <=> UDP-alpha-D-galactose (R00291, EC 5.1.3.2). Catalysed by UDP-glucose 4-epimerase: galE (AB4865_09240).
* alpha-D-Glucose 6-phosphate <=> D-Fructose 6-phosphate (R13199, EC 5.3.1.9). Catalysed by glucose-6-phosphate isomerase: pgi (AB4865_05050).

## Modules complete in this genome
* CMP-KDO biosynthesis, ribulose-5P => CMP-KDO (M00063)
* GDP-Man biosynthesis, Fru-6P => GDP-Man (M01000)
